SRR9220051.asm1 (Gibbons-Lab/2021_microbiome_course_data): Valine, leucine, and isoleucine metabolism
Organism: an organism or community that the file does not name
23 reactions and 32 genes.
The model file names no subsystems; reactions are grouped by the subsystem or pathway that their identifiers have in BiGG, VMH, KEGG or MetaCyc, so a group may be only a fragment of its pathway.

1. 3-hydroxyisobutyryl-CoA hydrolase, EC 3.1.2.4
   (S)-3-Hydroxyisobutyryl-CoA + H2O → 3-Hydroxy-2-methylpropanoate + Coenzyme A + H+  (cytosol)
   Genes: k141_24_6

2. 3-hydroxyisobutyrate dehydrogenase, EC 1.1.1.35
   3-Hydroxy-2-methylpropanoate + Nicotinamide adenine dinucleotide → H+ + (S)-Methylmalonate semialdehyde + Nicotinamide adenine dinucleotide - reduced  (cytosol)
   Genes: k141_84_27

3. Dihydroxy-acid dehydratase (2,3-dihydroxy-3-methylbutanoate), EC 4.2.1.9
   (R)-2,3-Dihydroxy-3-methylbutanoate → 3-Methyl-2-oxobutanoate + H2O  (cytosol)
   Genes: k141_105_159 or k141_86_7

4. 2-isopropylmalate synthase, EC 2.3.3.13
   3-Methyl-2-oxobutanoate + Acetyl-CoA + H2O → 3-Carboxy-3-hydroxy-4-methylpentanoate + Coenzyme A + H+  (cytosol)
   Genes: k141_274_36

5. 2-isopropylmalate hydratase, EC 4.2.1.33
   2-Isopropylmaleate + H2O ⇌ 3-Carboxy-3-hydroxy-4-methylpentanoate  (cytosol)
   Genes: k141_274_38 or k141_274_39 or (k141_274_38 and k141_274_39)

6. Valine transaminase, EC 2.6.1.42, 2.6.1.6
   2-Oxoglutarate + L-Valine ⇌ 3-Methyl-2-oxobutanoate + L-Glutamate  (cytosol)
   Genes: k141_209_49 or k141_86_6

7. Valine-pyruvate aminotransferase, EC 2.6.1.66
   3-Methyl-2-oxobutanoate + L-Alanine ⇌ Pyruvate + L-Valine  (cytosol)
   Genes: k141_227_33

8. 2-aceto-2-hydroxybutanoate synthase, EC 2.2.1.6
   2-Oxobutanoate + H+ + Pyruvate → (S)-2-Aceto-2-hydroxybutanoate + CO2  (cytosol)
   Genes: k141_150_3 or k141_274_33 or k141_274_34 or k141_86_4 or (k141_100_128 and k141_274_33) or (k141_150_3 and k141_274_33) or (k141_212_28 and k141_212_29) or (k141_274_33 and k141_274_34) or (k141_274_33 and k141_86_4) or (k141_86_4 and k141_86_5)

9. Ketol-acid reductoisomerase (2-Acetolactate), EC 1.1.1.86
   (S)-2-Aceto-2-hydroxybutanoate + H+ + Nicotinamide adenine dinucleotide phosphate - reduced ⇌ (R)-2,3-Dihydroxy-3-methylpentanoate + Nicotinamide adenine dinucleotide phosphate  (cytosol)
   Genes: k141_86_10

10. Dihydroxy-acid dehydratase (2,3-dihydroxy-3-methylpentanoate), EC 4.2.1.9
   (R)-2,3-Dihydroxy-3-methylpentanoate → (S)-3-Methyl-2-oxopentanoate + H2O  (cytosol)
   Genes: k141_105_159 or k141_86_7

11. Isoleucine transaminase, EC 2.6.1.42
   2-Oxoglutarate + L-Isoleucine ⇌ (S)-3-Methyl-2-oxopentanoate + L-Glutamate  (cytosol)
   Genes: k141_209_49 or k141_86_6

12. Leucine transaminase, EC 2.6.1.42, 2.6.1.6, 2.6.1.67
   2-Oxoglutarate + L-Leucine ⇌ 4-Methyl-2-oxopentanoate + L-Glutamate  (cytosol)
   Genes: k141_209_49 or k141_86_6

13. Leucine transaminase (irreversible), EC 2.6.1.42, 2.6.1.6, 2.6.1.67
   4-Methyl-2-oxopentanoate + L-Glutamate → 2-Oxoglutarate + L-Leucine  (cytosol)
   Genes: k141_86_6 or k141_89_19

14. Acetolactate synthase, EC 2.2.1.6
   H+ + 2 Pyruvate → (S)-2-Acetolactate + CO2  (cytosol)
   Genes: k141_150_3 or k141_274_33 or k141_274_34 or k141_86_4 or k141_86_8 or (k141_100_128 and k141_274_33) or (k141_212_28 and k141_212_29) or (k141_274_33 and k141_274_34) or (k141_274_33 and k141_86_4) or (k141_86_4 and k141_86_5)

15. Ketol-acid reductoisomerase (2,3-dihydroxy-3-methylbutanoate), EC 1.1.1.383, 1.1.1.86
   (R)-2,3-Dihydroxy-3-methylbutanoate + Nicotinamide adenine dinucleotide phosphate ⇌ (S)-2-Acetolactate + H+ + Nicotinamide adenine dinucleotide phosphate - reduced  (cytosol)
   Genes: k141_86_10

16. IBHH
   2 methylbutyraldehyde + Nicotinamide adenine dinucleotide - reduced ⇌ H+ + Isobutanol + Nicotinamide adenine dinucleotide  (cytosol)
   Genes: k141_114_14 or k141_227_11

17. 3-isopropylmalate dehydrogenase, EC 1.1.1.85
   3-Carboxy-2-hydroxy-4-methylpentanoate + Nicotinamide adenine dinucleotide → 3-Carboxy-4-methyl-2-oxopentanoate + H+ + Nicotinamide adenine dinucleotide - reduced  (cytosol)
   Genes: k141_105_108 or k141_209_5 or k141_274_37

18. 2-Oxo-4-methyl-3-carboxypentanoate decarboxylation, EC 1.1.1.85
   3-Carboxy-4-methyl-2-oxopentanoate + H+ → 4-Methyl-2-oxopentanoate + CO2  (cytosol)
   Genes: k141_209_5 or k141_274_37 (can also be spontaneous)

19. 3-isopropylmalate dehydratase, EC 4.2.1.33
   3-Carboxy-2-hydroxy-4-methylpentanoate ⇌ 2-Isopropylmaleate + H2O  (cytosol)
   Genes: k141_274_38 or k141_274_39 or (k141_274_38 and k141_274_39)

20. Isovaleryl CoA synthetase
   3-Methylbutanoic acid + ATP + Coenzyme A → AMP + Isovaleryl-CoA + Diphosphate  (cytosol)
   Genes: k141_105_7

21. Methylmalonate semialdehyde dehydrogenase, EC 1.2.1.27
   2-Methyl-3-oxopropanoate + Coenzyme A + Nicotinamide adenine dinucleotide → CO2 + Nicotinamide adenine dinucleotide - reduced + Propanoyl-CoA  (cytosol)
   Genes: k141_110_12 or k141_276_42

22. L-threonine deaminase, EC 4.3.1.19
   L-Threonine → 2-Oxobutanoate + Ammonium  (cytosol)
   Genes: k141_105_122 or k141_272_79 or k141_274_33 or k141_274_34 or k141_84_22 or k141_86_8

23. Isoleucine biosynthesi step i
   2-Oxobutanoate + Hydroxy ethyl Thiamin diphosphate → (S)-2-Aceto-2-hydroxybutanoate + Thiamine diphosphate  (cytosol)
   Genes: (k141_212_28 and k141_212_29) or (k141_274_33 and k141_274_34) or (k141_86_4 and k141_86_5)

Genes: k141_24_6, k141_150_3, k141_274_33, k141_274_34, k141_86_4, k141_100_128, k141_212_28, k141_212_29, k141_86_5, k141_86_8, k141_105_159, k141_86_7, k141_84_27, k141_114_14, k141_227_11, k141_209_49, k141_86_6, k141_105_108, k141_209_5, k141_274_37, k141_274_38, k141_274_39, k141_274_36, k141_105_7, k141_86_10, k141_89_19, k141_110_12, k141_276_42, k141_105_122, k141_272_79, k141_84_22, k141_227_33